38323.36 (emmamglass/PATHGENN): Fatty acid elongation
Organism: Bartonella henselae
7 reactions and 3 genes.
The model file names no subsystems; reactions are grouped by the subsystem or pathway that their identifiers have in BiGG, VMH, KEGG or MetaCyc, so a group may be only a fragment of its pathway.
Gene identifiers with a prefix, such as bals:HWV54_00545, appear to be sequence matches in KEGG and can belong to other species.

1. Enoyl-Coa Hydratase (C8:0), EC 4.2.1.17, 4.2.1.74
   (S)-Hydroxyoctanoyl-CoA <-> (2E)-Octenoyl-CoA + H2O  (cytosol)
   Genes: bals:HWV54_00545 or dex:HWD60_13890 or bhn:PRJBM_00838

2. Enoyl-Coa Hydratase (C6:0), EC 4.2.1.-, 4.2.1.17, 4.2.1.74
   (S)-Hydroxyhexanoyl-CoA <-> (2E)-Hexenoyl-CoA + H2O  (cytosol)
   Genes: bals:HWV54_00545 or dex:HWD60_13890 or bhn:PRJBM_00838

3. Enoyl-Coa Hydratase (C14:0), EC 4.2.1.17, 4.2.1.74
   (S)-3-Hydroxytetradecanoyl-CoA <-> (2E)-Tetradecenoyl-CoA + H2O  (cytosol)
   Genes: bals:HWV54_00545 or dex:HWD60_13890 or bhn:PRJBM_00838

4. Enoyl-Coa Hydratase (C12:0), EC 4.2.1.17, 4.2.1.74
   (S)-3-Hydroxydodecanoyl-CoA <-> (2E)-Dodecenoyl-CoA + H2O  (cytosol)
   Genes: bals:HWV54_00545 or dex:HWD60_13890 or bhn:PRJBM_00838

5. Enoyl-Coa Hydratase (C10:0), EC 4.2.1.17, 4.2.1.74
   (S)-Hydroxydecanoyl-CoA <-> (2E)-Decenoyl-CoA + H2O  (cytosol)
   Genes: bals:HWV54_00545 or dex:HWD60_13890 or bhn:PRJBM_00838

6. Enoyl-Coa Hydratase (C16:0), EC 4.2.1.17, 4.2.1.74
   (S)-3-Hydroxyhexadecanoyl-CoA <-> (2E)-Hexadecenoyl-CoA + H2O  (cytosol)
   Genes: bals:HWV54_00545 or dex:HWD60_13890 or bhn:PRJBM_00838

7. (3S)-3-Hydroxyacyl-CoA hydro-lyase, EC 4.2.1.-, 4.2.1.134, 4.2.1.17
   (S)-3-Hydroxyacyl-CoA <-> trans-2-Enoyl-CoA + H2O  (cytosol)
   Genes: dex:HWD60_13890

Genes: bals:HWV54_00545, dex:HWD60_13890, bhn:PRJBM_00838